D-Arginine and D-ornithine metabolism in Pectobacterium sp. (strain SCC3193)
Subsystem of Path2Models BMID000000142797, a genome-scale metabolic model of Pectobacterium sp. (strain SCC3193). It holds 3 reactions and 1 gene.
The model assigns no subsystems; reactions are grouped by the KEGG pathway of their KEGG reaction, so a group may be only a fragment of its pathway. Arrows are two-way because the pipeline did not curate directions.

1. D-Arginine:2-oxoglutarate aminotransferase, EC 2.6.1.21
   D-argininium(1+) + a 2-oxocarboxylate <-> 5-guanidino-2-oxopentanoate + a D-amino acid  (intracellular)
   Genes: W5S_1288
   KEGG R02924

2. D-Ornithine:2-oxoglutarate aminotransferase, EC 2.6.1.21
   D-ornithinium(1+) + a 2-oxocarboxylate <-> 5-amino-2-oxopentanoic acid zwitterion + a D-amino acid  (intracellular)
   Genes: W5S_1288
   KEGG R02459

3. D-Ornithine:oxygen oxidoreductase (deaminating), EC 1.4.3.3
   NH4(+) + 5-amino-2-oxopentanoic acid zwitterion + hydrogen peroxide <-> D-ornithinium(1+) + H2O + dioxygen  (intracellular)
   Genes: W5S_1288
   KEGG R02457